One subsystem of Serinicoccus-marinus (paromita98/RECONSTRUCTION-OF-GENOME-SCALE-METABOLIC-MODEL), a genome-scale metabolic model of Serinicoccus marinus: 14 reactions and 6 genes.

1. 4-hydroxybenzaldehyde:NAD+ oxidoreductase, EC 1.2.1.28
   H2O + NAD + p-Hydroxybenzaldehyde ⇌ 2 H+ + NADH + 4-Hydroxybenzoate  (cytosol)
   Genes: NZ_CP043808_1_1169346_1170803 or NZ_CP043808_1_118565_117198 or NZ_CP043808_1_1243230_1244666

2. Aromatic alcohol:NAD+ oxidoreductase, EC 1.1.1.90
   NAD + Phenylcarbinol ⇌ H+ + NADH + Benzaldehyde  (cytosol)

3. Benzaldehyde:NAD+ oxidoreductase, EC 1.2.1.29
   H2O + NAD + Benzaldehyde ⇌ 2 H+ + NADH + Benzoate  (cytosol)
   Genes: NZ_CP043808_1_1169346_1170803 or NZ_CP043808_1_118433_117195 or NZ_CP043808_1_1233808_1234938 or NZ_CP043808_1_1243218_1244645

4. cyclohexanol:NAD+ oxidoreductase, EC 1.1.1.90
   H+ + NADH + Cyclohexanone ⇌ NAD + Hexalin  (cytosol)

5. Phenylethylalcohol:NAD+ oxidoreductase, EC 1.1.1.1
   NAD + 2-phenylethanol ⇌ H+ + NADH + alpha-Tolualdehyde  (cytosol)

6. 4-Hydroxyphenylethanol:NAD+ oxidoreductase, EC 1.1.1.1
   NAD + Tyrosol ⇌ H+ + NADH + 4-Hydroxyphenylacetaldehyde  (cytosol)

7. p-Cumic alcohol:NAD+ oxidoreductase, EC 1.1.1.90
   NAD + p-Cumic alcohol ⇌ H+ + NADH + Cuminaldehyde  (cytosol)

8. 4-Methylbenzyl alcohol:NAD+ oxidoreductase, EC 1.1.1.90
   NAD + 4-Tolylcarbinol ⇌ H+ + NADH + p-Tolualdehyde  (cytosol)

9. p-Methylbenzaldehyde:NADP+ oxidoreductase, EC 1.2.1.28
   H2O + NADP + p-Tolualdehyde ⇌ 2 H+ + NADPH + Toluate  (cytosol)
   Genes: NZ_CP043808_1_1169346_1170803

10. Benzyl alcohol dehydrogenase, EC 1.1.1.90
   NAD + 3-methylbenzylalcohol ⇌ H+ + NADH + m-Tolualdehyde  (cytosol)

11. rxn03935, EC 1.2.1.28
   H2O + NADP + m-Tolualdehyde ⇌ 2 H+ + NADPH + m-toluate  (cytosol)
   Genes: NZ_CP043808_1_1169346_1170803

12. rxn03650, EC 1.1.1.90
   NAD + 2-Methylbenzyl alcohol ⇌ H+ + NADH + o-Tolualdehyde  (cytosol)

13. rxn03934, EC 1.2.1.28
   H2O + NADP + o-Tolualdehyde ⇌ 2 H+ + NADPH + o-Toluate  (cytosol)
   Genes: NZ_CP043808_1_1169346_1170803

14. 3-hydroxybenzaldehyde:NAD+ oxidoreductase, EC 1.2.1.28
   H2O + NAD + 3-Hydroxybenzaldehyde ⇌ 2 H+ + NADH + 3-Hydroxybenzoate  (cytosol)
   Genes: NZ_CP043808_1_1169346_1170803 or NZ_CP043808_1_118565_117198 or NZ_CP043808_1_1243230_1244666

Genes: NZ_CP043808_1_1169346_1170803, NZ_CP043808_1_118565_117198, NZ_CP043808_1_1243230_1244666, NZ_CP043808_1_118433_117195, NZ_CP043808_1_1233808_1234938, NZ_CP043808_1_1243218_1244645

Subsystem: 1,3-dimethylbenzene degradation to 3-methylbenzoate